# Carbon fixation in photosynthetic organisms - Alteromonas sp. RW2A1
KEGG pathway altr00710
Organism: Alteromonas sp. RW2A1 (Prokaryotes > Bacteria > other Gammaproteobacteria > Alteromonas)
The steps and any description are KEGG's general ones. This genome's genes are matched to them by orthology.
Class: Metabolism > Energy metabolism

CAM (Crassulacean acid metabolism), dark (module M00168, complete in this genome)
(1) Phosphoenolpyruvate + CO2 => Oxaloacetate. Orthophosphate + Oxaloacetate <=> H2O + Phosphoenolpyruvate + CO2 (R00345, EC 4.1.1.31). Catalysed by phosphoenolpyruvate carboxylase: BM528_15475.
(2) Oxaloacetate => (S)-Malate. (S)-Malate + NAD+ <=> Oxaloacetate + NADH + H+ (R00342, EC 1.1.1.37). Catalysed by malate dehydrogenase: BM528_15485.

Reductive pentose phosphate cycle (Calvin cycle) (module M00165, partly present)
(1) CO2 + D-Ribulose 1,5-bisphosphate => 3-Phospho-D-glycerate. Reaction R00024. No gene is listed for this step.
(2) 3-Phospho-D-glycerate => 3-Phospho-D-glyceroyl phosphate. ATP + 3-Phospho-D-glycerate <=> ADP + 3-Phospho-D-glyceroyl phosphate (R01512, EC 2.7.2.3). Catalysed by phosphoglycerate kinase: BM528_03915.
(3) 3-Phospho-D-glyceroyl phosphate => D-Glyceraldehyde 3-phosphate. D-Glyceraldehyde 3-phosphate + Orthophosphate + NAD+ <=> 3-Phospho-D-glyceroyl phosphate + NADH + H+ (R01061, EC 1.2.1.12). Catalysed by glyceraldehyde 3-phosphate dehydrogenase (phosphorylating): BM528_11075, BM528_11110.
(4) D-Glyceraldehyde 3-phosphate <=> Glycerone phosphate (R01015, EC 5.3.1.1). Catalysed by triosephosphate isomerase (TIM): BM528_06050.
(5) D-Glyceraldehyde 3-phosphate + Glycerone phosphate => D-Fructose 1,6-bisphosphate. D-Fructose 1,6-bisphosphate <=> Glycerone phosphate + D-Glyceraldehyde 3-phosphate (R01068, EC 4.1.2.13). Catalysed by fructose-bisphosphate aldolase, class I: BM528_03920.
(6) D-Fructose 1,6-bisphosphate => D-Fructose 6-phosphate. D-Fructose 1,6-bisphosphate + H2O <=> D-Fructose 6-phosphate + Orthophosphate (R00762, EC 3.1.3.11). Catalysed by fructose-1,6-bisphosphatase I: BM528_01005.
(7) D-Fructose 6-phosphate + D-Glyceraldehyde 3-phosphate <=> D-Erythrose 4-phosphate + D-Xylulose 5-phosphate (R01067, EC 2.2.1.1). Catalysed by transketolase: BM528_03905, BM528_09875, BM528_09880.
(8) D-Erythrose 4-phosphate + Glycerone phosphate => Sedoheptulose 1,7-bisphosphate. Sedoheptulose 1,7-bisphosphate <=> Glycerone phosphate + D-Erythrose 4-phosphate (R01829, EC 4.1.2.13). Catalysed by fructose-bisphosphate aldolase, class I: BM528_03920.
(9) From the product of step 7: D-Erythrose 4-phosphate + D-Fructose 6-phosphate => Sedoheptulose 7-phosphate + D-Glyceraldehyde 3-phosphate. Sedoheptulose 7-phosphate + D-Glyceraldehyde 3-phosphate <=> D-Erythrose 4-phosphate + D-Fructose 6-phosphate (R08575, EC 2.2.1.2). Catalysed by transaldolase: BM528_14165.
(10) From the product of step 8: Sedoheptulose 1,7-bisphosphate => Sedoheptulose 7-phosphate. Reaction R01845. No gene is listed for this step.
(11) Sedoheptulose 7-phosphate + D-Glyceraldehyde 3-phosphate <=> D-Ribose 5-phosphate + D-Xylulose 5-phosphate (R01641, EC 2.2.1.1). Catalysed by transketolase: BM528_03905, BM528_09875, BM528_09880.
(12) D-Ribose 5-phosphate <=> D-Ribulose 5-phosphate (R01056, EC 5.3.1.6). Catalysed by ribose 5-phosphate isomerase A: BM528_13760.
(13) From the product of step 11: D-Xylulose 5-phosphate => D-Ribulose 5-phosphate. D-Ribulose 5-phosphate <=> D-Xylulose 5-phosphate (R01529, EC 5.1.3.1). Catalysed by ribulose-phosphate 3-epimerase: BM528_02075.
(14) D-Ribulose 5-phosphate => D-Ribulose 1,5-bisphosphate. ATP + D-Ribulose 5-phosphate <=> ADP + D-Ribulose 1,5-bisphosphate (R01523, EC 2.7.1.19). Catalysed by phosphoribulokinase: BM528_17350.

Further reactions
  Oxaloacetate => Phosphoenolpyruvate. ATP + Oxaloacetate <=> ADP + Phosphoenolpyruvate + CO2 (R00341, EC 4.1.1.49). Catalysed by phosphoenolpyruvate carboxykinase (ATP): BM528_17375.
  (S)-Malate <=> Pyruvate + CO2. (S)-Malate + NADP+ <=> Pyruvate + CO2 + NADPH + H+ (R00216, EC 1.1.1.40). Catalysed by malate dehydrogenase (oxaloacetate-decarboxylating)(NADP+): BM528_16265.

Modules complete in this genome
  CAM (Crassulacean acid metabolism), dark (M00168)
